One subsystem of 1263011.0 (lanl/friendlyNets), a genome-scale metabolic model of Firmicutes bacterium CAG:238: 8 reactions and 13 genes.
The model file names no subsystems; reactions are grouped by the subsystem or pathway that their identifiers have in BiGG, VMH, KEGG or MetaCyc, so a group may be only a fragment of its pathway.

- Acetyl-CoA + L-Serine → CoA + O-Acetyl-L-serine in the cytosol. acetyl-CoA:L-serine O-acetyltransferase (EC 2.3.1.30), encoded by CDA89966.1.
- H2S + O-Acetyl-L-serine → Acetate + L-Cysteine in the cytosol. O3-acetyl-L-serine:hydrogen-sulfide 2-amino-2-carboxyethyltransferase (EC 2.5.1.47, 2.5.1.65), encoded by CDA89418.1 or CDA92358.1.
- 2-Oxoglutarate + L-Cysteine ⇌ Mercaptopyruvate + L-Glutamate in the cytosol. L-Cysteine:2-oxoglutarate aminotransferase (EC 2.6.1.1, 2.6.1.3), encoded by CDA90046.1 or CDA89709.1 or CDA91897.1 or CDA90047.1 or CDA91077.1 or CDA90751.1.
- Sulfite + Mercaptopyruvate → Pyruvate + H2S2O3 in the cytosol. 3-Mercaptopyruvate:cyanide sulfurtransferase (EC 2.8.1.2), no gene assigned.
- methylthioribose-1-phosphate ⇌ methylthioribulose-1-phosphate in the cytosol. 5-Methylthio-5-deoxy-D-ribose-1-phosphate ketol-isomerase (EC 5.3.1.23), encoded by CDA89834.1.
- H2O + ATP + L-Methionine → S-Adenosyl-L-methionine + Phosphate + PPi + H+ in the cytosol. ATP:L-methionine S-adenosyltransferase (EC 2.5.1.6), encoded by CDA89788.1.
- S-Adenosyl-homocysteine + H2O ⇌ Homocysteine + Adenosine in the cytosol. S-Adenosyl-L-homocysteine hydrolase (EC 3.3.1.1), encoded by CDA92056.1 or CDA90007.1.
- L-Methionine + Tetrahydrofolate → Homocysteine + 5-Methyltetrahydrofolate in the cytosol. 5-Methyltetrahydrofolate:L-homocysteine S-methyltransferase (EC 2.1.1.13), no gene assigned.

Genes: CDA89966.1, CDA89418.1, CDA92358.1, CDA89834.1, CDA89788.1, CDA90046.1, CDA89709.1, CDA91897.1, CDA90047.1, CDA91077.1, CDA90751.1, CDA92056.1, CDA90007.1

Subsystem: Cysteine and methionine metabolism